Path2Models BMID000000141344: Fatty acid biosynthesis
Organism: Thermobaculum terrenum (strain ATCC BAA-798 / YNP1)
42 reactions and 17 genes.
The model assigns no subsystems; reactions are grouped by the KEGG pathway of their KEGG reaction, so a group may be only a fragment of its pathway. Arrows are two-way because the pipeline did not curate directions.

reaction | equation | compartment | EC | gene rule | PMID
MNXR1844_i: Butyryl-[acyl-carrier protein]:malonyl-CoA C-acyltransferase(decarboxylating, oxoacyl- and enoyl-reducing and thioester-hydrolysing) | H(+) + But-2-enoyl-[acyl-carrier protein] + NADPH <-> Butyryl-[acp] + NADP(+) | intracellular | 1.3.1.10 | Tter_0966 | -
MNXR36125_i: butyryl-[acyl-carrier protein]:malonyl-[acyl-carrier-protein] C-acyltransferase (decarboxylating) | CO(2) + 3-Oxohexanoyl-[acp] + holo-[acyl-carrier protein] <-> carboxyacetyl-[acyl-carrier protein] + Butyryl-[acp] | intracellular | 2.3.1.179, 2.3.1.180, 2.3.1.41, 2.3.1.85, 2.3.1.86 | Tter_0014 or Tter_0021 or Tter_1358 | -
MNXR1843_i: Butyryl-[acyl-carrier protein]:malonyl-CoA C-acyltransferase(decarboxylating, oxoacyl- and enoyl-reducing) | H(+) + NADH(2-) + But-2-enoyl-[acyl-carrier protein] <-> Butyryl-[acp] + NAD(+) | intracellular | 1.3.1.9, 2.3.1.86 | Tter_0966 | -
MNXR1835_i: Hexadecanoyl-[acyl-carrier protein]:malonyl-CoA C-acyltransferase(decarboxylating, oxoacyl- and enoyl-reducing) | H(+) + NADH(2-) + trans-Hexadec-2-enoyl-[acp] <-> NAD(+) + palmitoyl-[acyl-carrier protein] | intracellular | 1.3.1.9, 2.3.1.86 | Tter_0966 | -
MNXR1836_i: Hexadecanoyl-[acyl-carrier protein:malonyl-CoA C-acyltransferase(decarboxylating, oxoacyl- and enoyl-reducing and thioester-hydrolysing) | H(+) + trans-Hexadec-2-enoyl-[acp] + NADPH <-> NADP(+) + palmitoyl-[acyl-carrier protein] | intracellular | 1.3.1.10, 2.3.1.85 | Tter_0966 | -
MNXR36453_i: R07762 | CO(2) + 3-Oxostearoyl-[acp] + holo-[acyl-carrier protein] <-> carboxyacetyl-[acyl-carrier protein] + palmitoyl-[acyl-carrier protein] | intracellular | 2.3.1.179, 2.3.1.199, 2.3.1.41 | Tter_0014 or Tter_0021 or Tter_1358 | -
MNXR36022_i: Acyl-[acyl-carrier-protein]:malonyl-[acyl-carrier-protein] C-acyltransferase (decarboxylating) | acetyl-[acyl-carrier protein] + carboxyacetyl-[acyl-carrier protein] <-> acetoacetyl-[acyl-carrier protein] + CO(2) + holo-[acyl-carrier protein] | intracellular | 2.3.1.179, 2.3.1.180, 2.3.1.41, 2.3.1.85, 2.3.1.86 | Tter_1645 or Tter_0014 or Tter_0021 or Tter_1358 | -
MNXR35617_i: acetyl-CoA:[acyl-carrier-protein] S-acetyltransferase | CoA + acetyl-[acyl-carrier protein] <-> acetyl-CoA(4-) + holo-[acyl-carrier protein] | intracellular | 2.3.1.179, 2.3.1.180, 2.3.1.38, 2.3.1.41, 2.3.1.85, 2.3.1.86 | Tter_1645 | -
MNXR36129_i: Tetradecanoyl-[acyl-carrier protein]:malonyl-[acyl-carrier-protein] C-acyltransferase (decarboxylating) | CO(2) + 3-oxopalmitoyl-[acyl-carrier protein] + holo-[acyl-carrier protein] <-> carboxyacetyl-[acyl-carrier protein] + myristoyl-[acyl-carrier protein] | intracellular | 2.3.1.179, 2.3.1.180, 2.3.1.41, 2.3.1.85, 2.3.1.86 | Tter_0014 or Tter_0021 or Tter_1358 | -
MNXR54913_i: dodecanoyl-[acyl-carrier-protein]:malonyl-[acyl-carrier-protein] C-acyltransferase (decarboxylating) | CO(2) + 3-Oxotetradecanoyl-[acp] + holo-[acyl-carrier protein] <-> carboxyacetyl-[acyl-carrier protein] + a dodecanoyl-[acp] | intracellular | 2.3.1.179, 2.3.1.180, 2.3.1.41, 2.3.1.85, 2.3.1.86 | Tter_0014 or Tter_0021 or Tter_1358 | -
MNXR55309_i: Dodecanoyl-[acyl-carrier protein]: malonyl-CoA C-acyltransferase(decarboxylating, oxoacyl- and enoyl-reducing and thioester-hydrolysing) | H(+) + trans-Dodec-2-enoyl-[acp] + NADPH <-> NADP(+) + a dodecanoyl-[acp] | intracellular | 1.3.1.10, 2.3.1.85 | Tter_0966 | -
MNXR55308_i: Dodecanoyl-[acyl-carrier protein]:malonyl-CoA C-acyltransferase(decarboxylating, oxoacyl- and enoyl-reducing) | H(+) + NADH(2-) + trans-Dodec-2-enoyl-[acp] <-> a dodecanoyl-[acp] + NAD(+) | intracellular | 1.3.1.9, 2.3.1.86 | Tter_0966 | -
MNXR36855_i: Dodecanoyl-[acyl-carrier-protein] hydrolase | H2O + a dodecanoyl-[acp] <-> H(+) + laurate + holo-[acyl-carrier protein] | intracellular | 3.1.2.14, 3.1.2.21 | - | -
MNXR36128_i: Decanoyl-[acyl-carrier protein]:malonyl-[acyl-carrier-protein] C-acyltransferase (decarboxylating) | CO(2) + 3-Oxododecanoyl-[acp] + holo-[acyl-carrier protein] <-> decanoyl-[acyl-carrier protein] + carboxyacetyl-[acyl-carrier protein] | intracellular | 2.3.1.179, 2.3.1.180, 2.3.1.41, 2.3.1.85, 2.3.1.86 | Tter_0014 or Tter_0021 or Tter_1358 | -
MNXR1826_i: Decanoyl-[acyl-carrier protein]:malonyl-CoA C-acyltransferase(decarboxylating, oxoacyl- and enoyl-reducing and thioester-hydrolysing) | H(+) + trans-Dec-2-enoyl-[acp] + NADPH <-> decanoyl-[acyl-carrier protein] + NADP(+) | intracellular | 1.3.1.10, 2.3.1.85 | Tter_0966 | -
MNXR1825_i: Decanoyl-[acyl-carrier protein]:malonyl-CoA C-acyltransferase(decarboxylating, oxoacyl- and enoyl-reducing) | H(+) + NADH(2-) + trans-Dec-2-enoyl-[acp] <-> decanoyl-[acyl-carrier protein] + NAD(+) | intracellular | 1.3.1.9, 2.3.1.86 | Tter_0966 | -
MNXR1831_i: Tetradecanoyl-[acyl-carrier protein]:malonyl-CoA C-acyltransferase(decarboxylating, oxoacyl- and enoyl-reducing) | H(+) + NADH(2-) + trans-Tetradec-2-enoyl-[acp] <-> myristoyl-[acyl-carrier protein] + NAD(+) | intracellular | 1.3.1.9, 2.3.1.86 | Tter_0966 | -
MNXR1832_i: Tetradecanoyl-[acyl-carrier protein]:malonyl-CoA C-acyltransferase(decarboxylating, oxoacyl- and enoyl-reducing and thioester-hydrolysing) | H(+) + trans-Tetradec-2-enoyl-[acp] + NADPH <-> NADP(+) + myristoyl-[acyl-carrier protein] | intracellular | 1.3.1.10, 2.3.1.85 | Tter_0966 | -
MNXR1848_i: Octanoyl-[acyl-carrier protein]:malonyl-CoA C-acyltransferase(decarboxylating, oxoacyl- and enoyl-reducing and thioester-hydrolysing) | H(+) + trans-Oct-2-enoyl-[acp] + NADPH <-> NADP(+) + octanoyl-[acyl-carrier protein] | intracellular | 1.3.1.10, 2.3.1.85 | Tter_0966 | -
MNXR1846_i: Hexanoyl-[acyl-carrier protein]:oxoacyl- and enoyl-reducing and thioester-hydrolysing) | H(+) + trans-Hex-2-enoyl-[acp] + NADPH <-> Hexanoyl-[acp] + NADP(+) | intracellular | 1.3.1.10, 2.3.1.85 | Tter_0966 | -
MNXR36126_i: hexanoyl-[acyl-carrier protein]:malonyl-[acyl-carrier-protein] C-acyltransferase (decarboxylating) | CO(2) + 3-Oxooctanoyl-[acp] + holo-[acyl-carrier protein] <-> carboxyacetyl-[acyl-carrier protein] + Hexanoyl-[acp] | intracellular | 2.3.1.179, 2.3.1.180, 2.3.1.41, 2.3.1.85, 2.3.1.86 | Tter_0014 or Tter_0021 or Tter_1358 | -
MNXR1845_i: Hexanoyl-[acyl-carrier protein]:malonyl-CoA C-acyltransferase(decarboxylating, oxoacyl- and enoyl-reducing) | H(+) + NADH(2-) + trans-Hex-2-enoyl-[acp] <-> Hexanoyl-[acp] + NAD(+) | intracellular | 1.3.1.9, 2.3.1.86 | Tter_0966 | -
MNXR1847_i: Octanoyl-[acyl-carrier protein]:malonyl-CoA C-acyltransferase(decarboxylating, oxoacyl- and enoyl-reducing) | H(+) + NADH(2-) + trans-Oct-2-enoyl-[acp] <-> NAD(+) + octanoyl-[acyl-carrier protein] | intracellular | 1.3.1.9, 2.3.1.86 | Tter_0966 | -
MNXR36127_i: Octanoyl-[acyl-carrier protein]:malonyl-[acyl-carrier-protein] C-acyltransferase (decarboxylating) | CO(2) + 3-Oxodecanoyl-[acp] + holo-[acyl-carrier protein] <-> carboxyacetyl-[acyl-carrier protein] + octanoyl-[acyl-carrier protein] | intracellular | 2.3.1.179, 2.3.1.180, 2.3.1.41, 2.3.1.85, 2.3.1.86 | Tter_0014 or Tter_0021 or Tter_1358 | -
MNXR35619_i: Malonyl-CoA:[acyl-carrier-protein] S-malonyltransferase | CoA + carboxyacetyl-[acyl-carrier protein] <-> malonyl-CoA(5-) + holo-[acyl-carrier protein] | intracellular | 2.3.1.0, 2.3.1.39, 2.3.1.85, 2.3.1.86 | Tter_0013 or Tter_1644 | -
MNXR358_i: Acetyl-CoA:carbon-dioxide ligase (ADP-forming) | H(+) + malonyl-CoA(5-) + ADP + phosphate <-> acetyl-CoA(4-) + ATP + bicarbonate | intracellular | 6.4.1.2 | Tter_1643 or Tter_1661 or Tter_1795 or Tter_1796 or Tter_1619 | -
MNXR192_i: R07763 | H(+) + 3-Oxostearoyl-[acp] + NADPH <-> 3-Hydroxyoctadecanoyl-[acp] + NADP(+) | intracellular | 1.1.1.100 | Tter_0012 or Tter_0157 or Tter_0452 or Tter_0758 | -
MNXR148_i: R07764 | H2O + (2E)-Octadecenoyl-[acp] <-> 3-Hydroxyoctadecanoyl-[acp] | intracellular | 4.2.1.134 | Tter_0677 | -
MNXR190_i: (3R)-3-Hydroxypalmitoyl-[acyl-carrier-protein]:NADP+ oxidoreductase | H(+) + 3-oxopalmitoyl-[acyl-carrier protein] + NADPH <-> (3R)-3-Hydroxypalmitoyl-[acyl-carrier protein] + NADP(+) | intracellular | 1.1.1.100, 2.3.1.85, 2.3.1.86 | Tter_0012 or Tter_0157 or Tter_0452 or Tter_0758 | -
MNXR146_i: (3R)-3-Hydroxypalmitoyl-[acyl-carrier-protein] hydro-lyase | H2O + trans-Hexadec-2-enoyl-[acp] <-> (3R)-3-Hydroxypalmitoyl-[acyl-carrier protein] | intracellular | 2.3.1.85, 2.3.1.86, 4.2.1.59, 4.2.1.61 | Tter_0677 | -
MNXR188_i: (3R)-3-Hydroxytetradecanoyl-[acyl-carrier-protein]:NADP+ oxidoreductase | H(+) + 3-Oxotetradecanoyl-[acp] + NADPH <-> (3R)-3-Hydroxytetradecanoyl-[acyl-carrier protein] + NADP(+) | intracellular | 1.1.1.100, 2.3.1.85, 2.3.1.86 | Tter_0012 or Tter_0157 or Tter_0452 or Tter_0758 | -
MNXR144_i: (3R)-3-Hydroxypalmitoyl-[acyl-carrier-protein] hydro-lyase | H2O + trans-Tetradec-2-enoyl-[acp] <-> (3R)-3-Hydroxytetradecanoyl-[acyl-carrier protein] | intracellular | 2.3.1.85, 2.3.1.86, 4.2.1.59, 4.2.1.61 | Tter_0677 | -
MNXR186_i: (3R)-3-Hydroxydodecanoyl-[acyl-carrier-protein]:NADP+ oxidoreductase | H(+) + 3-Oxododecanoyl-[acp] + NADPH <-> (R)-3-Hydroxydodecanoyl-[acp] + NADP(+) | intracellular | 1.1.1.100, 2.3.1.85, 2.3.1.86 | Tter_0012 or Tter_0157 or Tter_0452 or Tter_0758 | -
MNXR142_i: (3R)-3-Hydroxybutanoyl-[acyl-carrier-protein] hydro-lyase | H2O + trans-Dodec-2-enoyl-[acp] <-> (R)-3-Hydroxydodecanoyl-[acp] | intracellular | 2.3.1.85, 2.3.1.86, 4.2.1.58, 4.2.1.59, 4.2.1.60, 4.2.1.61 | Tter_0677 | -
MNXR185_i: (3R)-3-Hydroxydecanoyl-[acyl-carrier-protein]:NADP+ oxidoreductase | H(+) + 3-Oxodecanoyl-[acp] + NADPH <-> (3R)-3-Hydroxydecanoyl-[acyl-carrier protein] + NADP(+) | intracellular | 1.1.1.100, 2.3.1.85, 2.3.1.86 | Tter_0012 or Tter_0157 or Tter_0452 or Tter_0758 | -
MNXR141_i: (3R)-3-Hydroxybutanoyl-[acyl-carrier-protein] hydro-lyase | H2O + trans-Dec-2-enoyl-[acp] <-> (3R)-3-Hydroxydecanoyl-[acyl-carrier protein] | intracellular | 2.3.1.85, 2.3.1.86, 4.2.1.58, 4.2.1.59, 4.2.1.60, 4.2.1.61 | Tter_0677 | -
MNXR196_i: (3R)-3-Hydroxyoctanoyl-[acyl-carrier-protein]:NADP+ oxidoreductase | H(+) + 3-Oxooctanoyl-[acp] + NADPH <-> (3R)-3-Hydroxyoctanoyl-[acyl-carrier protein] + NADP(+) | intracellular | 1.1.1.100, 2.3.1.85, 2.3.1.86 | Tter_0012 or Tter_0157 or Tter_0452 or Tter_0758 | -
MNXR152_i: (3R)-3-Hydroxybutanoyl-[acyl-carrier-protein] hydro-lyase | H2O + trans-Oct-2-enoyl-[acp] <-> (3R)-3-Hydroxyoctanoyl-[acyl-carrier protein] | intracellular | 2.3.1.85, 2.3.1.86, 4.2.1.58, 4.2.1.59, 4.2.1.61 | Tter_0677 | -
MNXR195_i: (3R)-3-Hydroxyhexanoyl-[acyl-carrier-protein]:NADP+ oxidoreductase | H(+) + 3-Oxohexanoyl-[acp] + NADPH <-> (R)-3-Hydroxyhexanoyl-[acp] + NADP(+) | intracellular | 1.1.1.100, 2.3.1.85, 2.3.1.86 | Tter_0012 or Tter_0157 or Tter_0452 or Tter_0758 | -
MNXR151_i: (3R)-3-Hydroxybutanoyl-[acyl-carrier-protein] hydro-lyase | H2O + trans-Hex-2-enoyl-[acp] <-> (R)-3-Hydroxyhexanoyl-[acp] | intracellular | 2.3.1.85, 2.3.1.86, 4.2.1.58, 4.2.1.59 | Tter_0677 | -
MNXR15709_i: (3R)-3-Hydroxybutanoyl-[acyl-carrier protein]:NADP+ oxidoreductase | H(+) + acetoacetyl-[acyl-carrier protein] + NADPH <-> NADP(+) + (3R)-3-Hydroxybutanoyl-[acyl-carrier protein] | intracellular | 1.1.1.100, 2.3.1.85, 2.3.1.86 | Tter_0012 or Tter_0157 or Tter_0452 or Tter_0758 | -
MNXR7646_i: (3R)-3-Hydroxybutanoyl-[acyl-carrier-protein] hydro-lyase | H2O + But-2-enoyl-[acyl-carrier protein] <-> (3R)-3-Hydroxybutanoyl-[acyl-carrier protein] | intracellular | 4.2.1.58, 4.2.1.59 | Tter_0677 | -

Genes: Tter_0966, Tter_0677, Tter_0014, Tter_0021, Tter_1358, Tter_0012, Tter_0157, Tter_0452, Tter_0758, Tter_1645, Tter_0013, Tter_1644, Tter_1643, Tter_1661, Tter_1795, Tter_1796, Tter_1619